Glycerophospholipid metabolism in Blautia nov ERR1022294 (part 2 of 2)
Subsystem of AGORA2 Blautia nov ERR1022294, a genome-scale metabolic model of Blautia nov ERR1022294, version 2.01. It holds 172 reactions and 24 genes.

reaction | equation | compartment | EC | gene rule | PMID
PSDAI17: anteisoheptadecanoyl-phosphatidylserine decarboxylase | H+ + Phosphatidylserine (14-methyl-hexadecanoyl, anteiso-C17) => CO2 + Phosphatidylethanolamine (14-methyl-hexadecanoyl, anteiso-C17) | cytosol | 4.1.1.65 | ERR1022294.contigs.RAST.CDS.1561 | -
G3PATI14: isotetradecanoyl-glycerol-3-phosphate O-acyltransferase | Glycerol 3-phosphate + H+ + fa1coa,Iso-C14:0 CoA Isotetradecanoyl-CoA => 1-isotetradecanoyl-sn-glycerol 3-phosphate (12-methyl-tridecanoyl, iso-C14) + CoA | cytosol | 2.3.1.15 | (ERR1022294.contigs.RAST.CDS.3919 or ERR1022294.contigs.RAST.CDS.2303) and ERR1022294.contigs.RAST.CDS.1740 | -
ACOAAGPATI14: isotetradecanoyl-1-acylglycerol-3-phosphate O-acyltransferase | 1-isotetradecanoyl-sn-glycerol 3-phosphate (12-methyl-tridecanoyl, iso-C14) + fa1coa,Iso-C14:0 CoA Isotetradecanoyl-CoA => CoA + H+ + 1,2-diisotetradecanoyl-sn-glycerol 3-phosphate (12-methyl-tridecanoyl, iso-C14) | cytosol | 2.3.1.51 | ERR1022294.contigs.RAST.CDS.2547 or ERR1022294.contigs.RAST.CDS.3259 | -
DASYNI14: isotetradecanoyl-phosphatidate cytidylyltransferase | CTP + H+ + 1,2-diisotetradecanoyl-sn-glycerol 3-phosphate (12-methyl-tridecanoyl, iso-C14) => CDP-1,2-diisotetradecanoylglycerol (12-methyl-tridecanoyl, iso-C14) + Diphosphate | cytosol | 2.7.7.41 | ERR1022294.contigs.RAST.CDS.2519 | -
PGSAI14: isotetradecanoyl-CDPdiacylglycerolsn-glycerol-3-phosphate 3-phosphatidyltransferase | CDP-1,2-diisotetradecanoylglycerol (12-methyl-tridecanoyl, iso-C14) + Glycerol 3-phosphate => CMP + H+ + Phosphatidylglycerophosphate (12-methyltridecanoyl, iso-C14) | cytosol | 2.7.8.5 | ERR1022294.contigs.RAST.CDS.1043 or ERR1022294.contigs.RAST.CDS.1709 | -
PSSAI14: isotetradecanoyl-CDPdiacylglycerol-serine O-phosphatidyltransferase | CDP-1,2-diisotetradecanoylglycerol (12-methyl-tridecanoyl, iso-C14) + L-serine => CMP + H+ + Phosphatidylserine (12-methyl-tridecanoyl, iso-C14) | cytosol | 2.7.8.8 | ERR1022294.contigs.RAST.CDS.1560 | -
PSDI14: isotetradecanoyl-phosphatidylserine decarboxylase | H+ + Phosphatidylserine (12-methyl-tridecanoyl, iso-C14) => CO2 + Phosphatidylethanolamine (12-methyl-tridecanoyl, iso-C14) | cytosol | 4.1.1.65 | ERR1022294.contigs.RAST.CDS.1561 | -
G3PATI15: isopentadecanoyl-glycerol-3-phosphate O-acyltransferase | Glycerol 3-phosphate + H+ + fa3coa,Iso-C15:0 CoA Isopentadecanoyl-CoA => 1-isopentadecanoyl-sn-glycerol 3-phosphate (13-methyl-tetradecanoyl, iso-C15) + CoA | cytosol | 2.3.1.15 | ERR1022294.contigs.RAST.CDS.1740 and (ERR1022294.contigs.RAST.CDS.3919 or ERR1022294.contigs.RAST.CDS.2303) | -
ACOAAGPATI15: isopentadecanoyl-1-acylglycerol-3-phosphate O-acyltransferase | 1-isopentadecanoyl-sn-glycerol 3-phosphate (13-methyl-tetradecanoyl, iso-C15) + fa3coa,Iso-C15:0 CoA Isopentadecanoyl-CoA => CoA + H+ + 1,2-diisopentadecanoyl-sn-glycerol 3-phosphate (13-methyl-tetradecanoyl, iso-C15) | cytosol | 2.3.1.51 | ERR1022294.contigs.RAST.CDS.3259 or ERR1022294.contigs.RAST.CDS.2547 | -
DASYNI15: isopentadecanoyl-phosphatidate cytidylyltransferase | CTP + H+ + 1,2-diisopentadecanoyl-sn-glycerol 3-phosphate (13-methyl-tetradecanoyl, iso-C15) => CDP-1,2-diisopentadecanoylglycerol (13-methyl-tetradecanoyl, iso-C15) + Diphosphate | cytosol | 2.7.7.41 | ERR1022294.contigs.RAST.CDS.2519 | -
PGSAI15: isopentadecanoyl-CDPdiacylglycerolsn-glycerol-3-phosphate 3-phosphatidyltransferase | CDP-1,2-diisopentadecanoylglycerol (13-methyl-tetradecanoyl, iso-C15) + Glycerol 3-phosphate => CMP + H+ + Phosphatidylglycerophosphate (13-methyltetradecanoyl, iso-C15) | cytosol | 2.7.8.5 | ERR1022294.contigs.RAST.CDS.1709 or ERR1022294.contigs.RAST.CDS.1043 | -
PSSAI15: isopentadecanoyl-CDPdiacylglycerol-serine O-phosphatidyltransferase | CDP-1,2-diisopentadecanoylglycerol (13-methyl-tetradecanoyl, iso-C15) + L-serine => CMP + H+ + Phosphatidylserine (13-methyl-tetradecanoyl, iso-C15) | cytosol | 2.7.8.8 | ERR1022294.contigs.RAST.CDS.1560 | -
PSDI15: isopentadecanoyl-phosphatidylserine decarboxylase | H+ + Phosphatidylserine (13-methyl-tetradecanoyl, iso-C15) => CO2 + Phosphatidylethanolamine (13-methyl-tetradecanoyl, iso-C15) | cytosol | 4.1.1.65 | ERR1022294.contigs.RAST.CDS.1561 | -
G3PATI16: isohexadecanoyl-glycerol-3-phosphate O-acyltransferase | Glycerol 3-phosphate + H+ + fa6coa,Iso-C16:0 CoA Isohexadecanoyl-CoA => 1-isohexadecanoyl-sn-glycerol 3-phosphate (14-methyl-pentadecanoyl, iso-C16) + CoA | cytosol | 2.3.1.15 | ERR1022294.contigs.RAST.CDS.1740 and (ERR1022294.contigs.RAST.CDS.2303 or ERR1022294.contigs.RAST.CDS.3919) | -
ACOAAGPATI16: isohexadecanoyl-1-acylglycerol-3-phosphate O-acyltransferase | 1-isohexadecanoyl-sn-glycerol 3-phosphate (14-methyl-pentadecanoyl, iso-C16) + fa6coa,Iso-C16:0 CoA Isohexadecanoyl-CoA => CoA + H+ + 1,2-diisohexadecanoyl-sn-glycerol 3-phosphate (14-methyl-pentadecanoyl, iso-C16) | cytosol | 2.3.1.51 | ERR1022294.contigs.RAST.CDS.2547 or ERR1022294.contigs.RAST.CDS.3259 | -
DASYNI16: isohexadecanoyl-phosphatidate cytidylyltransferase | CTP + H+ + 1,2-diisohexadecanoyl-sn-glycerol 3-phosphate (14-methyl-pentadecanoyl, iso-C16) => CDP-1,2-diisohexadecanoylglycerol (14-methyl-pentadecanoyl, iso-C16) + Diphosphate | cytosol | 2.7.7.41 | ERR1022294.contigs.RAST.CDS.2519 | -
PGSAI16: isohexadecanoyl-CDPdiacylglycerolsn-glycerol-3-phosphate 3-phosphatidyltransferase | CDP-1,2-diisohexadecanoylglycerol (14-methyl-pentadecanoyl, iso-C16) + Glycerol 3-phosphate => CMP + H+ + Phosphatidylglycerophosphate (14-methylpentadecanoyl, iso-C16) | cytosol | 2.7.8.5 | ERR1022294.contigs.RAST.CDS.1709 or ERR1022294.contigs.RAST.CDS.1043 | -
PSSAI16: isohexadecanoyl-CDPdiacylglycerol-serine O-phosphatidyltransferase | CDP-1,2-diisohexadecanoylglycerol (14-methyl-pentadecanoyl, iso-C16) + L-serine => CMP + H+ + Phosphatidylserine (14-methyl-pentadecanoyl, iso-C16) | cytosol | 2.7.8.8 | ERR1022294.contigs.RAST.CDS.1560 | -
PSDI16: isohexadecanoyl-phosphatidylserine decarboxylase | H+ + Phosphatidylserine (14-methyl-pentadecanoyl, iso-C16) => CO2 + Phosphatidylethanolamine (14-methyl-pentadecanoyl, iso-C16) | cytosol | 4.1.1.65 | ERR1022294.contigs.RAST.CDS.1561 | -
G3PATI17: isoheptadecanoyl-glycerol-3-phosphate O-acyltransferase | Glycerol 3-phosphate + fa11coa, Iso-C17:0 CoA Isoheptadecanoyl-CoA => 1-isoheptadecanoyl-sn-glycerol 3-phosphate (15-methyl-hexadecanoyl, iso-C17) + CoA | cytosol | 2.3.1.15 | (ERR1022294.contigs.RAST.CDS.3919 or ERR1022294.contigs.RAST.CDS.2303) and ERR1022294.contigs.RAST.CDS.1740 | -
ACOAAGPATI17: isoheptadecanoyl-1-acylglycerol-3-phosphate O-acyltransferase | 1-isoheptadecanoyl-sn-glycerol 3-phosphate (15-methyl-hexadecanoyl, iso-C17) + fa11coa, Iso-C17:0 CoA Isoheptadecanoyl-CoA => CoA + 1,2-diisoheptadecanoyl-sn-glycerol 3-phosphate (15-methyl-hexadecanoyl, iso-C17) | cytosol | 2.3.1.51 | ERR1022294.contigs.RAST.CDS.2547 or ERR1022294.contigs.RAST.CDS.3259 | -
DASYNI17: isoheptadecanoyl-phosphatidate cytidylyltransferase | CTP + H+ + 1,2-diisoheptadecanoyl-sn-glycerol 3-phosphate (15-methyl-hexadecanoyl, iso-C17) => CDP-1,2-diisoheptadecanoylglycerol (15-methyl-hexadecanoyl, iso-C17) + Diphosphate | cytosol | 2.7.7.41 | ERR1022294.contigs.RAST.CDS.2519 | -
PGSAI17: isoheptadecanoyl-CDPdiacylglycerolsn-glycerol-3-phosphate 3-phosphatidyltransferase | CDP-1,2-diisoheptadecanoylglycerol (15-methyl-hexadecanoyl, iso-C17) + Glycerol 3-phosphate => CMP + H+ + Phosphatidylglycerophosphate (15-methyl-hexadecanoyl, iso-C17) | cytosol | 2.7.8.5 | ERR1022294.contigs.RAST.CDS.1043 or ERR1022294.contigs.RAST.CDS.1709 | -
PGPPI17: isoheptadecanoyl-Phosphatidylglycerophosphate phosphohydrolase | H2O + Phosphatidylglycerophosphate (15-methyl-hexadecanoyl, iso-C17) => Phosphatidylglycerol (15-methyl-hexadecanoyl, iso-C17) + phosphate | cytosol | 3.1.3.27 | - | -
PSSAI17: isoheptadecanoyl-CDPdiacylglycerol-serine O-phosphatidyltransferase | CDP-1,2-diisoheptadecanoylglycerol (15-methyl-hexadecanoyl, iso-C17) + L-serine => CMP + H+ + Phosphatidylserine (15-methyl-hexadecanoyl, iso-C17) | cytosol | 2.7.8.8 | ERR1022294.contigs.RAST.CDS.1560 | -
PSDI17: isoheptadecanoyl-phosphatidylserine decarboxylase | H+ + Phosphatidylserine (15-methyl-hexadecanoyl, iso-C17) => CO2 + Phosphatidylethanolamine (15-methyl-hexadecanoyl, iso-C17) | cytosol | 4.1.1.65 | ERR1022294.contigs.RAST.CDS.1561 | -
G3PCT: glycerol-3-phosphate cytidylyltransferase | CTP + Glycerol 3-phosphate + H+ => CDPglycerol + Diphosphate | cytosol | 2.7.7.39 | ERR1022294.contigs.RAST.CDS.685 or ERR1022294.contigs.RAST.CDS.555 | -
G3PD1: Glycerol-3-Phosphate Dehydrogenase (NAD) | Glycerol 3-phosphate + NAD+ <=> Dihydroxyacetone phosphate + H+ + NADH | cytosol | 1.1.1.94 | ERR1022294.contigs.RAST.CDS.3920 | -
G3PD2: glycerol-3-phosphate dehydrogenase (NADP) | Glycerol 3-phosphate + NADP+ => Dihydroxyacetone phosphate + H+ + NADPH | cytosol | 1.1.1.94 | ERR1022294.contigs.RAST.CDS.3920 | -
PSSA180: Phosphatidylserine syntase (n-C18:0) | CDP-1,2-dioctadecanoylglycerol + L-serine => CMP + H+ + phosphatidylserine (dioctadecanoyl, n-C18:0) | cytosol | 2.7.8.8 | ERR1022294.contigs.RAST.CDS.1560 | -
PSD180: Phosphatidylserine decarboxylase (n-C18:0) | H+ + phosphatidylserine (dioctadecanoyl, n-C18:0) => CO2 + phosphatidylethanolamine (dioctadecanoyl, n-C18:0) | cytosol | 4.1.1.65 | ERR1022294.contigs.RAST.CDS.1561 | -
AIPDUDPMG: anteisopentadecanoyl-UDP-glucosyltransferase (monoglucosyl) | 1,2-Dianteisopentadecanoyl-sn-glycerol + UDPglucose <=> H+ + Monoglucosyl-1,2 dianteisopentadecanoylglycerol + UDP | cytosol | - | ERR1022294.contigs.RAST.CDS.2304 | -
AIPDUDPG: anteisopentadecanoyl-UDP-glucosyltransferase (diglucosyl) | Monoglucosyl-1,2 dianteisopentadecanoylglycerol + UDPglucose <=> Diglucosyl-1,2 dianteisopentadecanoylglycerol + H+ + UDP | cytosol | - | ERR1022294.contigs.RAST.CDS.2304 | -
DAGK120: diacylglycerol kinase (n-C12:0) | 1,2-Diacyl-sn-glycerol (didodecanoyl, n-C12:0) + ATP => ADP + H+ + 1,2-didodecanoyl-sn-glycerol 3-phosphate | cytosol | 2.7.1.107 | ERR1022294.contigs.RAST.CDS.261 | -
DAGK140: diacylglycerol kinase (n-C14:0) | 1,2-Diacyl-sn-glycerol (ditetradecanoyl, n-C14:0) + ATP => ADP + H+ + 1,2-ditetradecanoyl-sn-glycerol 3-phosphate | cytosol | 2.7.1.107 | ERR1022294.contigs.RAST.CDS.261 | -
DAGK141: diacylglycerol kinase (n-C14:1) | 1,2-Diacyl-sn-glycerol (ditetradec-7-enoyl, n-C14:1) + ATP => ADP + H+ + 1,2-ditetradec-7-enoyl-sn-glycerol 3-phosphate | cytosol | 2.7.1.107 | ERR1022294.contigs.RAST.CDS.261 | -
DAGK160: diacylglycerol kinase (n-C16:0) | 1,2-Diacyl-sn-glycerol (dihexadecanoyl, n-C16:0) + ATP => ADP + H+ + 1,2-dihexadecanoyl-sn-glycerol 3-phosphate | cytosol | 2.7.1.107 | ERR1022294.contigs.RAST.CDS.261 | -
DAGK161: diacylglycerol kinase (n-C16:1) | 1,2-Diacyl-sn-glycerol (dihexadec-9-enoyl, n-C16:1) + ATP => ADP + H+ + 1,2-dihexadec-9-enoyl-sn-glycerol 3-phosphate | cytosol | 2.7.1.107 | ERR1022294.contigs.RAST.CDS.261 | -
DAGK180: diacylglycerol kinase (n-C18:0) | 1,2-Diacyl-sn-glycerol (dioctadecanoyl, n-C18:0) + ATP => ADP + H+ + 1,2-dioctadecanoyl-sn-glycerol 3-phosphate | cytosol | 2.7.1.107 | ERR1022294.contigs.RAST.CDS.261 | -
DAGK181: diacylglycerol kinase (n-C18:1) | 1,2-Diacyl-sn-glycerol (dioctadec-11-enoyl, n-C18:1) + ATP => ADP + H+ + 1,2-dioctadec-11-enoyl-sn-glycerol 3-phosphate | cytosol | 2.7.1.107 | ERR1022294.contigs.RAST.CDS.261 | -
GPDDA1: Glycerophosphodiester Phosphodiesterase (Glycerophosphocholine) | sn-Glycero-3-phosphocholine + H2O => Choline + Glycerol 3-phosphate + H+ | cytosol | 3.1.4.2, 3.1.4.46 | ERR1022294.contigs.RAST.CDS.1786 | -
IAHDGK: anteisoheptadecanoyl-Diacylglycerol kinase | 1,2-Dianteisoheptadecanoyl-sn-glycerol + ATP => ADP + H+ + 1,2-dianteisoheptadecanoyl-sn-glycerol 3-phosphate (14-methyl-hexadecanoyl, anteiso-C17) | cytosol | 2.7.1.107 | ERR1022294.contigs.RAST.CDS.261 | -
IAPDGK: anteisopentadecanoyl-Diacylglycerol kinase | 1,2-Dianteisopentadecanoyl-sn-glycerol + ATP => ADP + H+ + 1,2-dianteisopentadecanoyl-sn-glycerol 3-phosphate (12-methyl-tetradecanoyl, anteiso-C15) | cytosol | 2.7.1.107 | ERR1022294.contigs.RAST.CDS.261 | -
IHDGK: isoheptadecanoyl-Diacylglycerol kinase | 1,2-Diisoheptadecanoyl-sn-glycerol + ATP => ADP + H+ + 1,2-diisoheptadecanoyl-sn-glycerol 3-phosphate (15-methyl-hexadecanoyl, iso-C17) | cytosol | 2.7.1.107 | ERR1022294.contigs.RAST.CDS.261 | -
IHXDGK: isohexadecanoyl-Diacylglycerol kinase | 1,2-Diisohexadecanoyl-sn-glycerol + ATP => ADP + H+ + 1,2-diisohexadecanoyl-sn-glycerol 3-phosphate (14-methyl-pentadecanoyl, iso-C16) | cytosol | 2.7.1.107 | ERR1022294.contigs.RAST.CDS.261 | -
IPDGK: isopentadecanoyl-Diacylglycerol kinase | 1,2-Diisopentadecanoyl-sn-glycerol + ATP => ADP + H+ + 1,2-diisopentadecanoyl-sn-glycerol 3-phosphate (13-methyl-tetradecanoyl, iso-C15) | cytosol | 2.7.1.107 | ERR1022294.contigs.RAST.CDS.261 | -
ITDGK: isotetradecanoyl-Diacylglycerol kinase | 1,2-Diisotetradecanoyl-sn-glycerol + ATP => ADP + H+ + 1,2-diisotetradecanoyl-sn-glycerol 3-phosphate (12-methyl-tridecanoyl, iso-C14) | cytosol | 2.7.1.107 | ERR1022294.contigs.RAST.CDS.261 | -
LPLIPAL1E120: Lysophospholipase L1 (2-acylglycerophosphoethanolamine, n-C12:0) | 1-Acyl-sn-glycero-3-phosphoethanolamine (n-C12:0) + H2O => laurate + sn-Glycero-3-phosphoethanolamine + H+ | cytosol | 3.1.1.5 | ERR1022294.contigs.RAST.CDS.2255 or ERR1022294.contigs.RAST.CDS.2162 | -
GPDDA2: Glycerophosphodiester phosphodiesterase (Glycerophosphoethanolamine) | sn-Glycero-3-phosphoethanolamine + H2O => Ethanolamine + Glycerol 3-phosphate + H+ | cytosol | 3.1.4.46 | ERR1022294.contigs.RAST.CDS.1786 | -
LPLIPAL1E140: Lysophospholipase L1 (2-acylglycerophosphoethanolamine, n-C14:0) | 1-Acyl-sn-glycero-3-phosphoethanolamine (n-C14:0) + H2O => sn-Glycero-3-phosphoethanolamine + H+ + tetradecanoate (n-C14:0) | cytosol | 3.1.1.5 | ERR1022294.contigs.RAST.CDS.2255 or ERR1022294.contigs.RAST.CDS.2162 | -
LPLIPAL1E141: Lysophospholipase L1 (2-acylglycerophosphoethanolamine, n-C14:1) | 1-Acyl-sn-glycero-3-phosphoethanolamine (n-C14:1) + H2O => sn-Glycero-3-phosphoethanolamine + H+ + tetradecenoate (n-C14:1) | cytosol | 3.1.1.5 | ERR1022294.contigs.RAST.CDS.2255 or ERR1022294.contigs.RAST.CDS.2162 | -
LPLIPAL1E160: Lysophospholipase L1 (2-acylglycerophosphoethanolamine, n-C16:0) | 1-Acyl-sn-glycero-3-phosphoethanolamine (n-C16:0) + H2O => sn-Glycero-3-phosphoethanolamine + H+ + Hexadecanoate (n-C16:0) | cytosol | 3.1.1.5 | ERR1022294.contigs.RAST.CDS.2255 or ERR1022294.contigs.RAST.CDS.2162 | -
LPLIPAL1E161: Lysophospholipase L1 (2-acylglycerophosphoethanolamine, n-C16:1) | 1-Acyl-sn-glycero-3-phosphoethanolamine (n-C16:1) + H2O => sn-Glycero-3-phosphoethanolamine + H+ + Hexadecenoate (n-C16:1) | cytosol | 3.1.1.5 | ERR1022294.contigs.RAST.CDS.2255 or ERR1022294.contigs.RAST.CDS.2162 | -
LPLIPAL1E180: Lysophospholipase L1 (2-acylglycerophosphoethanolamine, n-C18:0) | 1-Acyl-sn-glycero-3-phosphoethanolamine (n-C18:0) + H2O => sn-Glycero-3-phosphoethanolamine + H+ + octadecanoate (n-C18:0) | cytosol | 3.1.1.5 | ERR1022294.contigs.RAST.CDS.2255 or ERR1022294.contigs.RAST.CDS.2162 | -
LPLIPAL1E181: Lysophospholipase L1 (2-acylglycerophosphoethanolamine, n-C18:1) | 1-Acyl-sn-glycero-3-phosphoethanolamine (n-C18:1) + H2O => sn-Glycero-3-phosphoethanolamine + H+ + octadecenoate (n-C18:1) | cytosol | 3.1.1.5 | ERR1022294.contigs.RAST.CDS.2255 or ERR1022294.contigs.RAST.CDS.2162 | -
LPLIPAL1G120: Lysophospholipase L1 (2-acylglycerophosphoglycerol, n-C12:0) | 1-Acyl-sn-glycero-3-phosphoglycerol (n-C12:0) + H2O => laurate + Glycerophosphoglycerol + H+ | cytosol | 3.1.1.5 | ERR1022294.contigs.RAST.CDS.2255 or ERR1022294.contigs.RAST.CDS.2162 | -
GPDDA4: Glycerophosphodiester phosphodiesterase (Glycerophosphoglycerol) | Glycerophosphoglycerol + H2O => Glycerol 3-phosphate + Glycerol + H+ | cytosol | 3.1.4.46 | ERR1022294.contigs.RAST.CDS.1786 | -
LPLIPAL1G140: Lysophospholipase L1 (2-acylglycerophosphoglycerol, n-C14:0) | 1-Acyl-sn-glycero-3-phosphoglycerol (n-C14:0) + H2O => Glycerophosphoglycerol + H+ + tetradecanoate (n-C14:0) | cytosol | 3.1.1.5 | ERR1022294.contigs.RAST.CDS.2255 or ERR1022294.contigs.RAST.CDS.2162 | -
LPLIPAL1G141: Lysophospholipase L1 (2-acylglycerophosphoglycerol, n-C14:1) | 1-Acyl-sn-glycero-3-phosphoglycerol (n-C14:1) + H2O => Glycerophosphoglycerol + H+ + tetradecenoate (n-C14:1) | cytosol | 3.1.1.5 | ERR1022294.contigs.RAST.CDS.2255 or ERR1022294.contigs.RAST.CDS.2162 | -
LPLIPAL1G160: Lysophospholipase L1 (2-acylglycerophosphoglycerol, n-C16:0) | 1-Acyl-sn-glycero-3-phosphoglycerol (n-C16:0) + H2O => Glycerophosphoglycerol + H+ + Hexadecanoate (n-C16:0) | cytosol | 3.1.1.5 | ERR1022294.contigs.RAST.CDS.2255 or ERR1022294.contigs.RAST.CDS.2162 | -
LPLIPAL1G161: Lysophospholipase L1 (2-acylglycerophosphoglycerol, n-C16:1) | 1-Acyl-sn-glycero-3-phosphoglycerol (n-C16:1) + H2O => Glycerophosphoglycerol + H+ + Hexadecenoate (n-C16:1) | cytosol | 3.1.1.5 | ERR1022294.contigs.RAST.CDS.2255 or ERR1022294.contigs.RAST.CDS.2162 | -
LPLIPAL1G180: Lysophospholipase L1 (2-acylglycerophosphoglycerol, n-C18:0) | 1-Acyl-sn-glycero-3-phosphoglycerol (n-C18:0) + H2O => Glycerophosphoglycerol + H+ + octadecanoate (n-C18:0) | cytosol | 3.1.1.5 | ERR1022294.contigs.RAST.CDS.2255 or ERR1022294.contigs.RAST.CDS.2162 | -
LPLIPAL1G181: Lysophospholipase L1 (2-acylglycerophosphoglycerol, n-C18:1) | 1-Acyl-sn-glycero-3-phosphoglycerol (n-C18:1) + H2O => Glycerophosphoglycerol + H+ + octadecenoate (n-C18:1) | cytosol | 3.1.1.5 | ERR1022294.contigs.RAST.CDS.2255 or ERR1022294.contigs.RAST.CDS.2162 | -
LPLIPAL2A120: Lysophospholipase L2 (2-acylglycerophosphotidate, n-C12:0) | 2-dodecanoyl-sn-glycerol 3-phosphate + H2O => laurate + Glycerol 3-phosphate + 2 H+ | cytosol | 3.1.1.5 | ERR1022294.contigs.RAST.CDS.2255 or ERR1022294.contigs.RAST.CDS.2162 | -
LPLIPAL2A140: Lysophospholipase L2 (2-acylglycerophosphotidate, n-C14:0) | 2-tetradecanoyl-sn-glycerol 3-phosphate + H2O => Glycerol 3-phosphate + 2 H+ + tetradecanoate (n-C14:0) | cytosol | 3.1.1.5 | ERR1022294.contigs.RAST.CDS.2255 or ERR1022294.contigs.RAST.CDS.2162 | -
LPLIPAL2A141: Lysophospholipase L2 (2-acylglycerophosphotidate, n-C14:1) | 2-tetradec-7-enoyl-sn-glycerol 3-phosphate + H2O => Glycerol 3-phosphate + 2 H+ + tetradecenoate (n-C14:1) | cytosol | 3.1.1.5 | ERR1022294.contigs.RAST.CDS.2255 or ERR1022294.contigs.RAST.CDS.2162 | -
LPLIPAL2A160: Lysophospholipase L2 (2-acylglycerophosphotidate, n-C16:0) | 2-hexadecanoyl-sn-glycerol 3-phosphate + H2O => Glycerol 3-phosphate + 2 H+ + Hexadecanoate (n-C16:0) | cytosol | 3.1.1.5 | ERR1022294.contigs.RAST.CDS.2255 or ERR1022294.contigs.RAST.CDS.2162 | -
LPLIPAL2A161: Lysophospholipase L2 (2-acylglycerophosphotidate, n-C16:1) | 2-hexadec-9-enoyl-sn-glycerol 3-phosphate + H2O => Glycerol 3-phosphate + 2 H+ + Hexadecenoate (n-C16:1) | cytosol | 3.1.1.5 | ERR1022294.contigs.RAST.CDS.2255 or ERR1022294.contigs.RAST.CDS.2162 | -
LPLIPAL2A180: Lysophospholipase L2 (2-acylglycerophosphotidate, n-C18:0) | 2-octadecanoyl-sn-glycerol 3-phosphate + H2O => Glycerol 3-phosphate + 2 H+ + octadecanoate (n-C18:0) | cytosol | 3.1.1.5 | ERR1022294.contigs.RAST.CDS.2255 or ERR1022294.contigs.RAST.CDS.2162 | -
LPLIPAL2A181: Lysophospholipase L2 (2-acylglycerophosphotidate, n-C18:1) | 2-octadec-11-enoyl-sn-glycerol 3-phosphate + H2O => Glycerol 3-phosphate + 2 H+ + octadecenoate (n-C18:1) | cytosol | 3.1.1.5 | ERR1022294.contigs.RAST.CDS.2255 or ERR1022294.contigs.RAST.CDS.2162 | -
LPLIPAL2E120: Lysophospholipase L2 (2-acylglycerophosphoethanolamine, n-C12:0) | 2-Acyl-sn-glycero-3-phosphoethanolamine (n-C12:0) + H2O => laurate + sn-Glycero-3-phosphoethanolamine + H+ | cytosol | 3.1.1.5 | ERR1022294.contigs.RAST.CDS.2255 or ERR1022294.contigs.RAST.CDS.2162 | -
LPLIPAL2E140: Lysophospholipase L2 (2-acylglycerophosphoethanolamine, n-C14:0) | 2-Acyl-sn-glycero-3-phosphoethanolamine (n-C14:0) + H2O => sn-Glycero-3-phosphoethanolamine + H+ + tetradecanoate (n-C14:0) | cytosol | 3.1.1.5 | ERR1022294.contigs.RAST.CDS.2255 or ERR1022294.contigs.RAST.CDS.2162 | -
LPLIPAL2E141: Lysophospholipase L2 (2-acylglycerophosphoethanolamine, n-C14:1) | 2-Acyl-sn-glycero-3-phosphoethanolamine (n-C14:1) + H2O => sn-Glycero-3-phosphoethanolamine + H+ + tetradecenoate (n-C14:1) | cytosol | 3.1.1.5 | ERR1022294.contigs.RAST.CDS.2255 or ERR1022294.contigs.RAST.CDS.2162 | -
LPLIPAL2E160: Lysophospholipase L2 (2-acylglycerophosphoethanolamine, n-C16:0) | 2-Acyl-sn-glycero-3-phosphoethanolamine (n-C16:0) + H2O => sn-Glycero-3-phosphoethanolamine + H+ + Hexadecanoate (n-C16:0) | cytosol | 3.1.1.5 | ERR1022294.contigs.RAST.CDS.2255 or ERR1022294.contigs.RAST.CDS.2162 | -
LPLIPAL2E161: Lysophospholipase L2 (2-acylglycerophosphoethanolamine, n-C16:1) | 2-Acyl-sn-glycero-3-phosphoethanolamine (n-C16:1) + H2O => sn-Glycero-3-phosphoethanolamine + H+ + Hexadecenoate (n-C16:1) | cytosol | 3.1.1.5 | ERR1022294.contigs.RAST.CDS.2255 or ERR1022294.contigs.RAST.CDS.2162 | -
LPLIPAL2E180: Lysophospholipase L2 (2-acylglycerophosphoethanolamine, n-C18:0) | 2-Acyl-sn-glycero-3-phosphoethanolamine (n-C18:0) + H2O => sn-Glycero-3-phosphoethanolamine + H+ + octadecanoate (n-C18:0) | cytosol | 3.1.1.5 | ERR1022294.contigs.RAST.CDS.2255 or ERR1022294.contigs.RAST.CDS.2162 | -
LPLIPAL2E181: Lysophospholipase L2 (2-acylglycerophosphoethanolamine, n-C18:1) | 2-Acyl-sn-glycero-3-phosphoethanolamine (n-C18:1) + H2O => sn-Glycero-3-phosphoethanolamine + H+ + octadecenoate (n-C18:1) | cytosol | 3.1.1.5 | ERR1022294.contigs.RAST.CDS.2255 or ERR1022294.contigs.RAST.CDS.2162 | -
LPLIPAL2G120: Lysophospholipase L2 (2-acylglycerophosphoglycerol, n-C12:0) | 2-Acyl-sn-glycero-3-phosphoglycerol (n-C12:0) + H2O => laurate + Glycerophosphoglycerol + H+ | cytosol | 3.1.1.5 | ERR1022294.contigs.RAST.CDS.2255 or ERR1022294.contigs.RAST.CDS.2162 | -
LPLIPAL2G140: Lysophospholipase L2 (2-acylglycerophosphoglycerol, n-C14:0) | 2-Acyl-sn-glycero-3-phosphoglycerol (n-C14:0) + H2O => Glycerophosphoglycerol + H+ + tetradecanoate (n-C14:0) | cytosol | 3.1.1.5 | ERR1022294.contigs.RAST.CDS.2255 or ERR1022294.contigs.RAST.CDS.2162 | -
LPLIPAL2G141: Lysophospholipase L2 (2-acylglycerophosphoglycerol, n-C14:1) | 2-Acyl-sn-glycero-3-phosphoglycerol (n-C14:1) + H2O => Glycerophosphoglycerol + H+ + tetradecenoate (n-C14:1) | cytosol | 3.1.1.5 | ERR1022294.contigs.RAST.CDS.2255 or ERR1022294.contigs.RAST.CDS.2162 | -
LPLIPAL2G160: Lysophospholipase L2 (2-acylglycerophosphoglycerol, n-C16:0) | 2-Acyl-sn-glycero-3-phosphoglycerol (n-C16:0) + H2O => Glycerophosphoglycerol + H+ + Hexadecanoate (n-C16:0) | cytosol | 3.1.1.5 | ERR1022294.contigs.RAST.CDS.2255 or ERR1022294.contigs.RAST.CDS.2162 | -
LPLIPAL2G161: Lysophospholipase L2 (2-acylglycerophosphoglycerol, n-C16:1) | 2-Acyl-sn-glycero-3-phosphoglycerol (n-C16:1) + H2O => Glycerophosphoglycerol + H+ + Hexadecenoate (n-C16:1) | cytosol | 3.1.1.5 | ERR1022294.contigs.RAST.CDS.2255 or ERR1022294.contigs.RAST.CDS.2162 | -
LPLIPAL2G180: Lysophospholipase L2 (2-acylglycerophosphoglycerol, n-C18:0) | 2-Acyl-sn-glycero-3-phosphoglycerol (n-C18:0) + H2O => Glycerophosphoglycerol + H+ + octadecanoate (n-C18:0) | cytosol | 3.1.1.5 | ERR1022294.contigs.RAST.CDS.2255 or ERR1022294.contigs.RAST.CDS.2162 | -
LPLIPAL2G181: Lysophospholipase L2 (2-acylglycerophosphoglycerol, n-C18:1) | 2-Acyl-sn-glycero-3-phosphoglycerol (n-C18:1) + H2O => Glycerophosphoglycerol + H+ + octadecenoate (n-C18:1) | cytosol | 3.1.1.5 | ERR1022294.contigs.RAST.CDS.2255 or ERR1022294.contigs.RAST.CDS.2162 | -